Model Exported from COBRA Toolbox (emilpaulitz/PCM): Pentose phosphate pathway
Organism: an organism or community that the file does not name
10 reactions and 10 genes.

reaction | equation | compartment | EC | gene rule | PMID
6PGL_h: 6-Phosphogluconolactonase | H2O, water + Glucono-delta-lactone-6-phosphate → H+, proton + 6-Phospho-D-gluconate | chloroplast | 3.1.1.31 | LOC104437462 | -
R00756: ATP:D-fructose-6-phosphate 1-phosphotransferase | Adenosine 5-triphosphate + H+, proton + D-Fructose 6-phosphate → Adenosine 5-diphosphate + Fructose 1,6-bisphosphate | chloroplast | 2.7.1.11 | LOC104418330 or LOC104449962 or lcl_NC_052620.1_prot_XP_010027951.2_647 | -
R01057: D-Ribose 1,5-phosphomutase | alpha-D-Ribose 1-phosphate ⇌ 2 H+, proton + D-Ribose 5-phosphate | chloroplast | 5.4.2.2 | LOC104424364 or lcl_NC_052622.1_prot_XP_010035060.2_149 | -
6PGDHNAD_h: 6PG dehydrogenase | NAD+ + 6-Phospho-D-gluconate ⇌ NADH + CO2, carbon dioxide + Ribulose 5-phosphate | chloroplast | 1.1.1.44 | lcl_NC_052615.1_prot_XP_010054765.2_1654 | -
6PGDHNADP_h: 6PG dehydrogenase | NADP+ + 6-Phospho-D-gluconate ⇌ NADPH + CO2, carbon dioxide + Ribulose 5-phosphate | chloroplast | 1.1.1.44 | lcl_NC_052615.1_prot_XP_010054765.2_1654 | -
R10221: 6-phospho-D-gluconate:NAD+ 2-oxidoreductase (decarboxylating) | NAD+ + 6-Phospho-D-gluconate → NADH + CO2, carbon dioxide + Ribulose 5-phosphate | chloroplast | 1.1.1.343, 1.1.1.351 | lcl_NC_052617.1_prot_XP_010062639.2_3354 | -
R01520: beta-D-glucose:NAD+ 1-oxoreductase | NAD+ + beta-D-Glucose → NADH + H+, proton + D-Glucono-1,5-lactone | chloroplast | 1.1.1.47 | lcl_NC_052622.1_prot_XP_039161399.1_637 | -
R01519: D-glucono-1,5-lactone lactonohydrolase | H2O, water + D-Glucono-1,5-lactone → D-Gluconic acid | chloroplast | 3.1.1.17 | - | -
R01737: ATP:D-gluconate 6-phosphotransferase | Adenosine 5-triphosphate + D-Gluconic acid → Adenosine 5-diphosphate + 2 H+, proton + 6-Phospho-D-gluconate | chloroplast | 2.7.1.12 | Potri.019G048200 | -
R01521: beta-D-glucose:NADP+ 1-oxoreductase | NADP+ + beta-D-Glucose → NADPH + H+, proton + D-Glucono-1,5-lactone | chloroplast | 1.1.1.47 | lcl_NC_052622.1_prot_XP_039161399.1_637 | -